Sulfur cycle - Pseudodesulfovibrio indicus
KEGG pathway dej01320
Organism: Pseudodesulfovibrio indicus (Prokaryotes > Bacteria > Thermodesulfobacteriota > Pseudodesulfovibrio)
The steps and any description are KEGG's general ones. This genome's genes are matched to them by orthology.
Only part of this genome's gene assignments is listed here.
Class: Pathway map

Sulfur is one of the six most common chemical elements CHNOPS that constitute living organisms. This map shows a biogeochemical cycle of sulfur compounds and how different microorganisms are responsible for chemical transformations under different environments including atmospheric, hydrospheric and lithospheric environments. Details of chemical reactions and responsible enzymes are shown in map00920 for Sulfur metabolism. Here chemical transformations are represented by KEGG modules, including sulfur reduction from elemental sulfur to hydrogen sulfide by sulfur-reducing bacteria and archaea, sulfide oxidation from hydrogen sulfide to elemental sulfur by sulfur-oxidizing phototrophs, sulfur oxidataion from thiosulfate to sulfate by sulfur-oxidizing chemotrophs, dissimilatory sulfate reduction by sulfate-reducing bacteria and archaea, and assimilatory sulfate reduction by both prokaryotes and eukaryotes excluding animals.

Dissimilatory sulfate reduction, sulfate => H2S (module M00596, partly present):
(1) Sulfate => Adenylyl sulfate. ATP + Sulfate <=> Diphosphate + Adenylyl sulfate (R00529, EC 2.7.7.4). Catalysed by sulfate adenylyltransferase: sat (AWY79_04190), AWY79_13965.
(2) Adenylyl sulfate => Sulfite. AMP + Sulfite + FAD <=> Adenylyl sulfate + FADH2 (R08553, EC 1.8.99.2). Catalysed by adenylylsulfate reductase, subunit A: AWY79_04200; adenylylsulfate reductase, subunit B: AWY79_04195.
(3) Sulfite => Protein-trisulfide. Reaction R00861.
(4) Protein-trisulfide => Hydrogen sulfide. Reaction R13227.

Modules complete in this genome:
  Cysteine biosynthesis, serine => cysteine (M00021)
